Reactions with no subsystem in Muricauda ruestringensis (strain DSM 13258 / LMG 19739 / B1) (part 1 of 5)
Subsystem of Path2Models BMID000000140577, a genome-scale metabolic model of Muricauda ruestringensis (strain DSM 13258 / LMG 19739 / B1). It holds 763 reactions and 497 genes.

reaction | equation | compartment | EC | gene rule | PMID
Cystathionine L-homocysteine-lyase (deaminating) | H2O + cystathionine ⇌ homocysteine zwitterion + NH4(+) + pyruvate | intracellular | 4.4.1.8 | Murru_1128 or Murru_2620 or Murru_2962 | -
N-carbamoyl-L-amino acid amidohydrolase | CO(2) + NH4(+) + an L-amino acid ⇌ N-carbamoyl-L-amino acid + H2O | intracellular | 3.5.1.87 | MetaCyc_GI6V_1210_MONOMER | -
Monocarboxylic acid amide amidohydrolase | H2O + monocarboxylic acid amide ⇌ H(+) + NH4(+) + fatty acid anion | intracellular | 3.5.1.4 | MetaCyc_GI6V_991_MONOMER or MetaCyc_GI6V_2241_MONOMER | -
MNXR54793_i | H2O + an acyl-homoserine lactone ⇌ homoserinium lactone + fatty acid anion | intracellular | 3.5.1.97 | MetaCyc_GI6V_3307_MONOMER | -
MNXR62137_i | H2O + N-(3-oxohexanoyl)homoserine lactone ⇌ 3-oxohexanoate + homoserinium lactone | intracellular | 3.5.1.97 | MetaCyc_GI6V_3307_MONOMER | -
MNXR62136_i | H2O + N-butyryl-L-homoserine lactone ⇌ homoserinium lactone + butyrate | intracellular | 3.5.1.97 | MetaCyc_GI6V_3307_MONOMER | -
MNXR62138_i | H2O + AAI ⇌ 3-oxooctanoate + homoserinium lactone | intracellular | 3.5.1.97 | MetaCyc_GI6V_3307_MONOMER | -
MNXR20810_i | H2O + N-(3-oxododecanoyl)homoserine lactone ⇌ homoserinium lactone + 3-oxododecanoate | intracellular | 3.5.1.97 | MetaCyc_GI6V_3307_MONOMER | -
MNXR20813_i | H2O + VAI-2 ⇌ homoserinium lactone + octanoate | intracellular | 3.5.1.97 | - | -
MNXR20809_i | H2O + HAI-1 ⇌ homoserinium lactone + (R)-3-hydroxybutanoate | intracellular | 3.5.1.97 | - | -
MNXR63877_i | ATP + octanoate + lipoylprotein ⇌ diphosphate(3-) + AMP + a [lipoyl-carrier protein] N6-octanoyl-L-lysine | intracellular | - | - | -
MNXR63990_i | 2 5'-deoxyadenosine + 2 L-methionine zwitterion + a [lipoyl-carrier protein] N6-lipoyl-L-lysine ⇌ 2 S-adenosyl-L-methionine + a [lipoyl-carrier protein] N6-octanoyl-L-lysine + 2 hydrogen sulfide | intracellular | 2.8.1.8 | MetaCyc_GI6V_2123_MONOMER | -
MNXR62756_i | a [glycine-cleavage complex H protein] N6-octanoyl-L-lysine + lipoylprotein ⇌ a [lipoyl-carrier protein] N6-octanoyl-L-lysine + glycine cleavage system lipoyl carrier | intracellular | 2.3.1.- | - | -
MNXR63989_i | an octanoyl-[acp] + lipoylprotein ⇌ a [lipoyl-carrier protein] N6-octanoyl-L-lysine + holo-[acyl-carrier protein] | intracellular | 2.3.1.181 | MetaCyc_GI6V_788_MONOMER | -
MNXR64016_i | a cis,cis-delta13,31-C50:2-[acp] + a malonyl-[acp] ⇌ a cis,cis-delta15,33-3-oxo-C52:2-[acp] + CO(2) + holo-[acyl-carrier protein] | intracellular | 2.3.1.179 | MetaCyc_GI6V_1221_MONOMER | -
MNXR64017_i | H(+) + a cis,cis-delta15,33-3-oxo-C52:2-[acp] + NADPH ⇌ a cis,cis-delta15,33-3-hydroxy C52:2-[acp] + NADP(+) | intracellular | 1.1.1.100 | MetaCyc_GI6V_3155_MONOMER or MetaCyc_GI6V_92_MONOMER or MetaCyc_GI6V_458_MONOMER or MetaCyc_GI6V_707_MONOMER or MetaCyc_GI6V_945_MONOMER or MetaCyc_GI6V_1232_MONOMER or MetaCyc_GI6V_1582_MONOMER or MetaCyc_GI6V_2672_MONOMER or MetaCyc_GI6V_2725_MONOMER or MetaCyc_GI6V_2799_MONOMER or MetaCyc_GI6V_2993_MONOMER | -
MNXR63284_i | H(+) + NADPH + acetoacetyl-CoA ⇌ (R)-3-hydroxybutanoyl-CoA(4-) + NADP(+) | intracellular | 1.1.1.36 | MetaCyc_GI6V_3155_MONOMER | -
L-serine:NADP+ 3-oxidoreductase | 2 H(+) + L-3-oxoalaninate + NADPH ⇌ NADP(+) + L-serine | intracellular | 1.1.1.276 | MetaCyc_GI6V_1188_MONOMER | -
NADPH:acceptor oxidoreductase | H(+) + NADPH + an oxidized electron acceptor ⇌ AH2 + NADP(+) | intracellular | 1.6.99.1, 1.6.99.6 | MetaCyc_GI6V_461_MONOMER or MetaCyc_GI6V_2928_MONOMER | -
succinate:acceptor oxidoreductase | AH2 + fumarate(2-) ⇌ succinate(2-) + an oxidized electron acceptor | intracellular | 1.3.99.1 | Murru_1443 or Murru_1445 or Murru_1446 or MetaCyc_GI6V_565_MONOMER or MetaCyc_GI6V_1460_MONOMER or MetaCyc_GI6V_1926_MONOMER or MetaCyc_GI6V_2835_MONOMER or MetaCyc_GI6V_1462_MONOMER | -
MNXR61456_i | 2 H2O + an oleoyl-[acp] + an oxidized electron acceptor ⇌ AH2 + dioxygen + a stearoyl-[acp] | intracellular | 1.14.19.2 | MetaCyc_GI6V_1184_MONOMER | -
MNXR62680_i | AH2 + (2E)-3-[(3aS,4S,5R,7aS)-5-hydroxy-7a-methyl-1-oxo-octahydro-1H-inden-4-yl]prop-2-enoyl-CoA ⇌ 5-hydroxy-3-[(3aS,4S,5R,7aS)-7a-methyl-1,5-dioxo-octahydro-1H-inden-4-yl]propanoyl-CoA + an oxidized electron acceptor | intracellular | 1.3.99.- | MetaCyc_GI6V_766_MONOMER | -
MNXR22342_i | H(+) + NADPH + 3-[(3aS,4S,7aS)-7a-methyl-1,5-dioxo-octahydro-1H-inden-4-yl]propanoyl-CoA ⇌ 5-hydroxy-3-[(3aS,4S,5R,7aS)-7a-methyl-1,5-dioxo-octahydro-1H-inden-4-yl]propanoyl-CoA + NADP(+) | intracellular | 1.1.1.145 | - | -
MNXR62224_i | 2 H2O + NADP(+) + L-1-piperideine-6-carboxylate ⇌ H(+) + L-2-aminoadipate + NADPH | intracellular | 1.2.1.31 | MetaCyc_GI6V_1181_MONOMER | -
MNXR23091_i | 2 H2O + L-1-piperideine-6-carboxylate + NAD(+) ⇌ H(+) + NADH(2-) + L-2-aminoadipate | intracellular | 1.2.1.- | - | -
2-Propyn-1-al:NAD+ oxidoreductase | H2O + prop-2-ynal + NAD(+) ⇌ 2 H(+) + NADH(2-) + propynoate | intracellular | 1.2.1.3 | Murru_1167 or Murru_3186 | -
pyruvate:NAD+ 2-oxidoreductase (CoA-acetylating) | CoA + pyruvate + NAD(+) ⇌ NADH(2-) + CO(2) + acetyl-CoA(4-) | intracellular | 1.2.1.-, 1.2.1.51, 1.2.4.1, 1.8.1.4, 2.3.1.12 | Murru_0733 or Murru_0734 or Murru_1943 or Murru_2392 or Murru_3269 or MetaCyc_GI6V_3315_MONOMER | -
Acetyl-CoA:carbon-dioxide ligase (ADP-forming) | acetyl-CoA(4-) + Carboxybiotin-carboxyl-carrier protein ⇌ malonyl-CoA(5-) + Holo-[carboxylase] | intracellular | 6.4.1.2 | Murru_1267 or Murru_1268 or Murru_2039 or Murru_2244 | -
biotin-carboxyl-carrier-protein:carbon-dioxide ligase (ADP-forming) | ATP + bicarbonate + Holo-[carboxylase] ⇌ Carboxybiotin-carboxyl-carrier protein + ADP + phosphate | intracellular | 6.3.4.14 | Murru_1268 or Murru_1267 or Murru_2039 or Murru_2244 | -
MNXR24111_i | CoA + a [pyruvate dehydrogenase E2 protein] N6-S-acetyldihydrolipoyl-L-lysine ⇌ a [pyruvate dehydrogenase E2 protein] N6-dihydrolipoyl-L-lysine + acetyl-CoA(4-) | intracellular | 2.3.1.12 | - | -
MNXR24110_i | H(+) + NADH(2-) + a [pyruvate dehydrogenase E2 protein] N6-lipoyl-L-lysine ⇌ a [pyruvate dehydrogenase E2 protein] N6-dihydrolipoyl-L-lysine + NAD(+) | intracellular | 1.8.1.4 | MetaCyc_GI6V_2431_MONOMER or MetaCyc_GI6V_3315_MONOMER | -
2-Oxoglutarate dehydrogenase complex | CoA + 2-oxoglutarate + NAD(+) ⇌ NADH(2-) + CO(2) + succinyl-CoA(5-) | intracellular | 1.2.1.52, 1.2.4.2, 1.8.1.4, 2.3.1.61 | Murru_1801 or Murru_1802 or Murru_2200 or Murru_2392 or Murru_3269 | -
3-methyl-2-oxobutanoate:[dihydrolipoyllysine-residue (2-methylpropanoyl)transferase] lipoyllysine 2-oxidoreductase (decarboxylating, acceptor-2-methylpropanoylating) | H(+) + 3-methyl-2-oxobutanoate + Enzyme N6-(lipoyl)lysine ⇌ CO(2) + [Dihydrolipoyllysine-residue (2-methylpropanoyl)transferase] S-(2-methylpropanoyl)dihydrolipoyllysine | intracellular | 1.2.4.4 | Murru_3149 | -
(S)-3-Methyl-2-oxopentanoate:[dihydrolipoyllysine-residue (2-methylpropanoyl)transferase] lipoyllysine 2-oxidoreductase (decarboxylating, acceptor-2-methylpropanoylating) | H(+) + (S)-3-methyl-2-oxovalerate + Enzyme N6-(lipoyl)lysine ⇌ CO(2) + [Dihydrolipoyllysine-residue (2-methylpropanoyl)transferase] S-(2-methylbutanoyl)dihydrolipoyllysine | intracellular | 1.2.4.4 | Murru_3149 | -
4-methyl-2-oxopentanoate:[dihydrolipoyllysine-residue (2-methylpropanoyl)transferase] lipoyllysine 2-oxidoreductase (decarboxylating, acceptor-2-methylpropanoylating) | H(+) + 4-methyl-2-oxopentanoate + Enzyme N6-(lipoyl)lysine ⇌ CO(2) + [Dihydrolipoyllysine-residue (2-methylpropanoyl)transferase] S-(3-methylbutanoyl)dihydrolipoyllysine | intracellular | 1.2.4.4 | Murru_3149 | -
2-oxoglutarate:[dihydrolipoyllysine-residue succinyltransferase]-lipoyllysine 2-oxidoreductase (decarboxylating, acceptor-succinylating) | 2 H(+) + 2-oxoglutarate + Enzyme N6-(lipoyl)lysine ⇌ CO(2) + [Dihydrolipoyllysine-residue succinyltransferase] S-succinyldihydrolipoyllysine | intracellular | 1.2.4.2 | Murru_1801 or Murru_1802 or Murru_2200 or Murru_2392 or Murru_3269 | -
RXN-13158.c | NAD(+) + (2R,3S)-3-isopropylmalate(2-) ⇌ NADH(2-) + CO(2) + 4-methyl-2-oxopentanoate | intracellular | 1.1.1.85 | Murru_3246 or Murru_3409 or MetaCyc_GI6V_3292_MONOMER or MetaCyc_GI6V_3456_MONOMER | -
MNXR61998_i | H(+) + 4-methyl-2-oxopentanoate + an [apo BCAA dehydrogenase E2 protein] N6-lipoyl-L-lysine ⇌ a [apo BCAA dehydrogenase E2 protein] N6-S-[3-methylbutanoyl]dihydrolipoyl-L-lysine + CO(2) | intracellular | 1.2.4.4 | - | -
MNXR61993_i | a [apo BCAA dehydrogenase E2 protein] N6-S-[3-methylbutanoyl]dihydrolipoyl-L-lysine + CoA ⇌ an [apo BCAA dehydrogenase E2 protein] N6-dihydrolipoyl-L-lysine + isovaleryl-CoA | intracellular | 2.3.1.168 | - | -
MNXR37192_i | 2-methylbutanoyl-CoA + an [apo BCAA dehydrogenase E2 protein] N6-dihydrolipoyl-L-lysine ⇌ [lipoamide acyltransferase] N6-S-[2-methylbutanoyl]dihydrolipoyl-L-lysine + CoA | intracellular | 2.3.1.168 | - | -
MNXR20554_i | (S)-3-methyl-2-oxovalerate + an [apo BCAA dehydrogenase E2 protein] N6-lipoyl-L-lysine ⇌ [lipoamide acyltransferase] N6-S-[2-methylbutanoyl]dihydrolipoyl-L-lysine + CO(2) | intracellular | 1.2.4.4 | - | -
MNXR55224_i | H(+) + 1,4-dihydroxy-2-naphthoate + all-trans-Octaprenyl diphosphate ⇌ diphosphate(3-) + CO(2) + 2-demethylmenaquinol-8 | intracellular | 2.5.1.74 | MetaCyc_GI6V_3020_MONOMER | -
MNXR710_i | H(+) + S-adenosyl-L-homocysteine + menaquinol-8 ⇌ S-adenosyl-L-methionine + 2-demethylmenaquinol-8 | intracellular | 2.1.1.163 | MetaCyc_GI6V_2071_MONOMER | -
MNXR20781_i | S-adenosyl-L-methionine + an inactive ribonucleoside triphosphate reductase ⇌ an active ribonucleoside triphosphate reductase + 5'-deoxyadenosine + L-methionine zwitterion | intracellular | 1.97.1.- | MetaCyc_GI6V_2953_MONOMER | -
MNXR57577_i | 3 H(+) + 5'-deoxyadenosine + formate + L-methionine zwitterion + 4-amino-2-methyl-5-phosphonatomethylpyrimidine(2-) + carbon monoxide ⇌ S-adenosyl-L-methionine + 5-amino-1-(5-phosphonato-D-ribosyl)imidazol-3-ium | intracellular | 4.1.99.17 | - | -
MNXR21572_i | N7-methylguanine527 in 16S rRNA + S-adenosyl-L-homocysteine ⇌ guanine527 in 16S rRNA + S-adenosyl-L-methionine | intracellular | 2.1.1.170 | MetaCyc_GI6V_2076_MONOMER | -
MNXR23690_i | H(+) + menaquinone-7 + S-adenosyl-L-homocysteine ⇌ demethylmenaquinone-7 + S-adenosyl-L-methionine | intracellular | 2.1.1.163 | MetaCyc_GI6V_2071_MONOMER | -
MNXR23710_i | H(+) + S-adenosyl-L-homocysteine + menaquinol-6 ⇌ S-adenosyl-L-methionine + demethylmenaquinol-6 | intracellular | 2.1.1.163 | MetaCyc_GI6V_2071_MONOMER | -
MNXR24120_i | 2 H(+) + an epoxyqueuosine34 in tRNA + adenine + L-methionine zwitterion ⇌ a 7-aminomethyl-7-deazaguanosine34 in tRNA + S-adenosyl-L-methionine | intracellular | 2.4.99.17 | MetaCyc_GI6V_2014_MONOMER | -
MNXR63854_i | 7-ammoniomethyl-7-deazaguanine + a guanine34 in tRNA ⇌ a 7-aminomethyl-7-deazaguanosine34 in tRNA + guanine | intracellular | 2.4.2.29 | MetaCyc_GI6V_2276_MONOMER | -
MNXR24172_i | H2O + guanosine ⇌ aldehydo-D-ribose + guanine | intracellular | 3.2.2.1 | - | -
MNXR6175_i | H2O + uridine ⇌ uracil + aldehydo-D-ribose | intracellular | 3.2.2.3 | - | -
MNXR20082_i | H2O + adenosine ⇌ adenine + aldehydo-D-ribose | intracellular | 3.2.2.7 | - | -
MNXR5507_i | H2O + cytidine ⇌ aldehydo-D-ribose + cytosine | intracellular | 3.2.2.- | - | -
MNXR24255_i | beta-D-ribose ⇌ aldehydo-D-ribose | intracellular | - | - | -
MNXR22786_i | H(+) + ribose-1-arsenate + dihydrolipoate ⇌ lipoate + aldehydo-D-ribose + arsenite(1-) | intracellular | - | MetaCyc_GI6V_1145_MONOMER or MetaCyc_GI6V_3038_MONOMER | -
MNXR24028_i | H2O + arsenite(1-) + an oxidized glutaredoxin ⇌ a reduced glutaredoxin + arsenate(2-) | intracellular | 1.20.4.1 | MetaCyc_GI6V_1145_MONOMER or MetaCyc_GI6V_3038_MONOMER | -
MNXR37677_i | purine ribonucleoside + arsenate(2-) ⇌ ribose-1-arsenate + purine nucleobase | intracellular | 2.4.2.1 | MetaCyc_GI6V_929_MONOMER or MetaCyc_GI6V_2264_MONOMER | -
RXN-14029 | a purine 2'-deoxyribonucleoside: + phosphate ⇌ purine nucleobase + 2-deoxy-alpha-D-ribose 1-phosphate(2-) | intracellular | - | MetaCyc_GI6V_929_MONOMER or MetaCyc_GI6V_2264_MONOMER | -
MNXR37237_i | purine ribonucleoside + phosphate ⇌ alpha-D-ribose 1-phosphate(2-) + purine nucleobase | intracellular | 2.4.2.1 | MetaCyc_GI6V_929_MONOMER or MetaCyc_GI6V_2264_MONOMER | -
MNXR21687_i | 5'-deoxy-5'-fluoroadenosine + phosphate ⇌ 5-fluoro-5-deoxy-D-ribose-1-phosphate + adenine | intracellular | 2.4.2.1 | MetaCyc_GI6V_929_MONOMER or MetaCyc_GI6V_2264_MONOMER | -
MNXR21688_i | 5-fluoro-5-deoxy-D-ribose-1-phosphate ⇌ 5-fluoro-5-deoxy-d-ribulose-1-phosphate | intracellular | 5.3.1.- | - | -
MNXR21689_i | fluoroacetaldehyde + glycerone phosphate ⇌ 5-fluoro-5-deoxy-d-ribulose-1-phosphate | intracellular | - | - | -
MNXR21667_i | 5'-chloro-5'-deoxyadenosine + phosphate ⇌ 5-chloro-5-deoxyribose 1-phosphate + adenine | intracellular | 2.4.2.1 | MetaCyc_GI6V_929_MONOMER or MetaCyc_GI6V_2264_MONOMER | -
MNXR24137_i | uracil + an AP(apurinic or apyrimidinic) site created by glycosylic bond cleavage ⇌ a DNA with uracil | intracellular | 3.2.2.27 | MetaCyc_GI6V_1254_MONOMER or MetaCyc_GI6V_3189_MONOMER | -
MNXR62085_i | H(+) + queuine + a guanine34 in tRNA ⇌ guanine + queuosine at position 34 of a tRNA | intracellular | 2.4.2.29 | MetaCyc_GI6V_2276_MONOMER | -
MNXR49556_i | an epoxyqueuosine34 in tRNA ⇌ queuosine at position 34 of a tRNA | intracellular | - | MetaCyc_GI6V_1889_MONOMER | -
MNXR62389_i | S-adenosyl-L-homocysteine + malonyl-CoA methyl ester ⇌ S-adenosyl-L-methionine + malonyl-CoA | intracellular | 2.1.1.197 | - | -
MNXR62017_i | H(+) + holo-[acyl-carrier protein] + malonyl-CoA ⇌ CoA + a malonyl-[acp] | intracellular | 2.3.1.39 | MetaCyc_GI6V_1920_MONOMER | -
MNXR64070_i | a cis,cis-delta11,23-3-oxo-C42:2-[acp] + CO(2) + holo-[acyl-carrier protein] ⇌ a cis,cis-delta9,21-C40:2-[acp] + a malonyl-[acp] | intracellular | 2.3.1.179 | MetaCyc_GI6V_1221_MONOMER | -
MNXR64081_i | a cis,cis-delta3,21-C40:2-[acp] + a malonyl-[acp] ⇌ a cis,cis-delta5,23-3-oxo-C42:2-[acp] + CO(2) + holo-[acyl-carrier protein] | intracellular | 2.3.1.179 | MetaCyc_GI6V_1221_MONOMER | -
MNXR64024_i | H(+) + a cis,cis-delta5,23-3-oxo-C42:2-[acp] + NADPH ⇌ a cis,cis-delta5,23-3-hydroxyC42:2-[acp] + NADP(+) | intracellular | 1.1.1.100 | MetaCyc_GI6V_3155_MONOMER or MetaCyc_GI6V_92_MONOMER or MetaCyc_GI6V_458_MONOMER or MetaCyc_GI6V_707_MONOMER or MetaCyc_GI6V_945_MONOMER or MetaCyc_GI6V_1232_MONOMER or MetaCyc_GI6V_1582_MONOMER or MetaCyc_GI6V_2672_MONOMER or MetaCyc_GI6V_2725_MONOMER or MetaCyc_GI6V_2799_MONOMER or MetaCyc_GI6V_2993_MONOMER | -
trans-1,2-dihydrobenzene-1,2-diol:NADP+ oxidoreductase | (1R,2R)-cyclohexa-3,5-diene-1,2-diol + NADP(+) ⇌ H(+) + catechol + NADPH | intracellular | 1.3.1.20 | MetaCyc_GI6V_3028_MONOMER | -
MNXR3146_i | H(+) + (S)-2-hydroxy-2-ethyl-3-oxobutanoate + NADPH ⇌ (2R,3R)-2,3-dihydroxy-3-methylpentanoate + NADP(+) | intracellular | 1.1.1.86 | MetaCyc_GI6V_3295_MONOMER | -
MNXR62989_i | H(+) + NADPH + 3-oxo-docosapentaenoyl-CoA ⇌ NADP(+) + 3-hydroxy-docosapentaenoyl-CoA | intracellular | 1.1.1.100 | MetaCyc_GI6V_3155_MONOMER or MetaCyc_GI6V_92_MONOMER or MetaCyc_GI6V_458_MONOMER or MetaCyc_GI6V_707_MONOMER or MetaCyc_GI6V_945_MONOMER or MetaCyc_GI6V_1232_MONOMER or MetaCyc_GI6V_1582_MONOMER or MetaCyc_GI6V_2672_MONOMER or MetaCyc_GI6V_2725_MONOMER or MetaCyc_GI6V_2799_MONOMER or MetaCyc_GI6V_2993_MONOMER | -
MNXR23861_i | H(+) + NADPH + an acetoacetyl-[acp] ⇌ NADP(+) + a (R)-3-hydroxybutanoyl-[acp] | intracellular | 1.1.1.100 | MetaCyc_GI6V_3155_MONOMER or MetaCyc_GI6V_92_MONOMER or MetaCyc_GI6V_458_MONOMER or MetaCyc_GI6V_707_MONOMER or MetaCyc_GI6V_945_MONOMER or MetaCyc_GI6V_1232_MONOMER or MetaCyc_GI6V_1582_MONOMER or MetaCyc_GI6V_2672_MONOMER or MetaCyc_GI6V_2725_MONOMER or MetaCyc_GI6V_2799_MONOMER or MetaCyc_GI6V_2993_MONOMER | -
MNXR20006_i | H2O + a crotonyl-[acp] ⇌ a (R)-3-hydroxybutanoyl-[acp] | intracellular | 4.2.1.59 | - | -
MNXR62733_i | H(+) + NADPH + 3-oxo-eicosatrienoyl-CoA ⇌ NADP(+) + 3-hydroxy-eicosatrienoyl-CoA | intracellular | 1.1.1.100 | MetaCyc_GI6V_3155_MONOMER or MetaCyc_GI6V_92_MONOMER or MetaCyc_GI6V_458_MONOMER or MetaCyc_GI6V_707_MONOMER or MetaCyc_GI6V_945_MONOMER or MetaCyc_GI6V_1232_MONOMER or MetaCyc_GI6V_1582_MONOMER or MetaCyc_GI6V_2672_MONOMER or MetaCyc_GI6V_2725_MONOMER or MetaCyc_GI6V_2799_MONOMER or MetaCyc_GI6V_2993_MONOMER | -
MNXR37828_i | 3 H(+) + NADP(+) + divinyl protochlorophyllide a ⇌ NADPH + 131-oxo-magnesium-protoporphyrin IX 13-monomethyl ester | intracellular | 1.14.13.- | - | -
MNXR37827_i | 3 H(+) + NADP(+) + 131-oxo-magnesium-protoporphyrin IX 13-monomethyl ester ⇌ NADPH + 131-hydroxy-magnesium-protoporphyrin IX 13-monomethyl ester | intracellular | 1.14.13.- | - | -
MNXR52397_i | H2O + NADPH + magnesium-protoporphyrin IX 13-monomethyl ester ⇌ 3 H(+) + NADP(+) + 131-hydroxy-magnesium-protoporphyrin IX 13-monomethyl ester | intracellular | 1.14.13.- | - | -
MNXR64086_i | H(+) + a cis-delta17-3-oxo-C36:1-[acp] + NADPH ⇌ a cis-delta17-3-hydroxyC36:1-[acp] + NADP(+) | intracellular | 1.1.1.100 | MetaCyc_GI6V_92_MONOMER or MetaCyc_GI6V_458_MONOMER or MetaCyc_GI6V_707_MONOMER or MetaCyc_GI6V_945_MONOMER or MetaCyc_GI6V_1232_MONOMER or MetaCyc_GI6V_1582_MONOMER or MetaCyc_GI6V_2672_MONOMER or MetaCyc_GI6V_2725_MONOMER or MetaCyc_GI6V_2799_MONOMER or MetaCyc_GI6V_2993_MONOMER | -
MNXR23864_i | H(+) + NADPH + a 3-oxo-hexanoyl-[acp] ⇌ an (R)-3-hydroxyhexanoyl-[acp] + NADP(+) | intracellular | 1.1.1.100 | MetaCyc_GI6V_92_MONOMER or MetaCyc_GI6V_458_MONOMER or MetaCyc_GI6V_707_MONOMER or MetaCyc_GI6V_945_MONOMER or MetaCyc_GI6V_1232_MONOMER or MetaCyc_GI6V_1582_MONOMER or MetaCyc_GI6V_2672_MONOMER or MetaCyc_GI6V_2725_MONOMER or MetaCyc_GI6V_2799_MONOMER or MetaCyc_GI6V_2993_MONOMER | -
MNXR23865_i | H2O + a trans hex-2-enoyl-[acp] ⇌ an (R)-3-hydroxyhexanoyl-[acp] | intracellular | 4.2.1.59 | - | -
MNXR20969_i | H(+) + a 3-oxo-cis-Δ9-hexadecenoyl-[acp] + NADPH ⇌ a 3R-hydroxy cis Δ9-hexadecenoyl-[acp] + NADP(+) | intracellular | 1.1.1.100 | MetaCyc_GI6V_92_MONOMER or MetaCyc_GI6V_458_MONOMER or MetaCyc_GI6V_707_MONOMER or MetaCyc_GI6V_945_MONOMER or MetaCyc_GI6V_1232_MONOMER or MetaCyc_GI6V_1582_MONOMER or MetaCyc_GI6V_2672_MONOMER or MetaCyc_GI6V_2725_MONOMER or MetaCyc_GI6V_2799_MONOMER or MetaCyc_GI6V_2993_MONOMER | -
MNXR20970_i | a 3R-hydroxy cis Δ9-hexadecenoyl-[acp] ⇌ a trans-Δ3-cis-Δ9-hexadecenoyl-[acp] + H2O | intracellular | 4.2.1.59 | - | -
MNXR20971_i | H(+) + a trans-Δ3-cis-Δ9-hexadecenoyl-[acp] + NADPH ⇌ NADP(+) + a palmitoleoyl-[acp] | intracellular | 1.3.1.10 | - | -
MNXR36778_i | a 3-oxo-cis-vaccenoyl-[acp] + CO(2) + holo-[acyl-carrier protein] ⇌ a palmitoleoyl-[acp] + a malonyl-[acp] | intracellular | 2.3.1.179 | MetaCyc_GI6V_1221_MONOMER | -
MNXR37888_i | H2O + a palmitoleoyl-[acp] ⇌ H(+) + holo-[acyl-carrier protein] + palmitoleate | intracellular | 3.1.2.14 | - | -
MNXR64090_i | a cis,cis-delta15,33-C52:2-[acp] + a malonyl-[acp] ⇌ a cis,cis-delta17,35-3-oxo-C54:2-[acp] + CO(2) + holo-[acyl-carrier protein] | intracellular | 2.3.1.179 | MetaCyc_GI6V_1221_MONOMER | -
MNXR64025_i | H(+) + a cis,cis-delta17,35-3-oxo-C54:2-[acp] + NADPH ⇌ a cis,cis-delta17,35-3-hydroxyC54:2-[acp] + NADP(+) | intracellular | 1.1.1.100 | MetaCyc_GI6V_3155_MONOMER or MetaCyc_GI6V_92_MONOMER or MetaCyc_GI6V_458_MONOMER or MetaCyc_GI6V_707_MONOMER or MetaCyc_GI6V_945_MONOMER or MetaCyc_GI6V_1232_MONOMER or MetaCyc_GI6V_1582_MONOMER or MetaCyc_GI6V_2672_MONOMER or MetaCyc_GI6V_2725_MONOMER or MetaCyc_GI6V_2799_MONOMER or MetaCyc_GI6V_2993_MONOMER | -
MNXR62742_i | H(+) + NADPH + a 3-oxo-docosapentaenoyl [acp] ⇌ NADP(+) + 3R-hydroxy-docosapentaenoyl [acp] | intracellular | 1.1.1.100 | MetaCyc_GI6V_92_MONOMER or MetaCyc_GI6V_458_MONOMER or MetaCyc_GI6V_707_MONOMER or MetaCyc_GI6V_945_MONOMER or MetaCyc_GI6V_1232_MONOMER or MetaCyc_GI6V_1582_MONOMER or MetaCyc_GI6V_2672_MONOMER or MetaCyc_GI6V_2725_MONOMER or MetaCyc_GI6V_2799_MONOMER or MetaCyc_GI6V_2993_MONOMER | -
aldehyde:NADP+ oxidoreductase | H2O + aldehyde + NADP(+) ⇌ 2 H(+) + NADPH + fatty acid anion | intracellular | 1.2.1.4, 1.2.1.5 | MetaCyc_GI6V_3232_MONOMER or MetaCyc_GI6V_615_MONOMER | -
Acid:protein ligase (AMP-forming) | ATP + fatty acid anion + protein polypeptide chain ⇌ diphosphate(3-) + AMP + an acyl-protein thioester | intracellular | 6.2.1.19 | MetaCyc_GI6V_1003_MONOMER | -
MNXR20176_i | a biotinylated [BCCP monomer] + diphosphate(3-) + AMP ⇌ a [biotin-carboxyl-carrier protein monomer] + ATP + biotin | intracellular | 6.3.4.15 | MetaCyc_GI6V_2144_MONOMER | -
MNXR62927_i | 2 trans,trans,cis-Geranylgeranyl diphosphate ⇌ 2 diphosphate(3-) + 15-cis-phytoene | intracellular | 2.5.1.32 | MetaCyc_GI6V_2256_MONOMER | -
MNXR22014_i | plastoquinol-9 + 15,9'-di-cis-phytofluene ⇌ plastoquinone-9 + 15-cis-phytoene | intracellular | 1.3.5.5 | MetaCyc_GI6V_2257_MONOMER | -
MNXR26753_i | 2 plastoquinol-9 + dioxygen ⇌ 2 plastoquinone-9 + 2 H2O + 4 hnu | intracellular | 1.10.3.9 | - | -
Plastoquinol:oxidized-plastocyanin oxidoreductase | 2 H(+) + plastoquinol-9 + 2 an oxidized plastocyanin ⇌ 4 H(+) + plastoquinone-9 + 2 a reduced plastocyanin | intracellular | 1.10.9.1, 1.10.99.1 | - | -
MNXR62581_i | H(+) + plastoquinone-9 + NADPH ⇌ plastoquinol-9 + NADP(+) | intracellular | 1.6.5.2 | MetaCyc_GI6V_2925_MONOMER | -
MNXR22015_i | plastoquinol-9 + 9,9',15-tri-cis-zeta-carotene ⇌ plastoquinone-9 + 15,9'-di-cis-phytofluene | intracellular | 1.3.5.5 | MetaCyc_GI6V_2257_MONOMER | -
MNXR21412_i | 2 plastoquinol-9 + 9,9',15-tri-cis-zeta-carotene ⇌ 2 plastoquinone-9 + 15-cis-phytoene | intracellular | 1.3.5.5 | MetaCyc_GI6V_2257_MONOMER | -
MNXR64056_i | H(+) + a cis,cis-delta7,25-3-oxo-C44:2-[acp] + NADPH ⇌ a cis,cis-delta7,25-3-hydroxyC44:2-[acp] + NADP(+) | intracellular | 1.1.1.100 | MetaCyc_GI6V_3155_MONOMER or MetaCyc_GI6V_92_MONOMER or MetaCyc_GI6V_458_MONOMER or MetaCyc_GI6V_707_MONOMER or MetaCyc_GI6V_945_MONOMER or MetaCyc_GI6V_1232_MONOMER or MetaCyc_GI6V_1582_MONOMER or MetaCyc_GI6V_2672_MONOMER or MetaCyc_GI6V_2725_MONOMER or MetaCyc_GI6V_2799_MONOMER or MetaCyc_GI6V_2993_MONOMER | -
MNXR64080_i | H(+) + a cis-delta5-3-oxo-C24:1-[acp] + NADPH ⇌ a cis-delta5-3-hydroxyC24:1-[acp] + NADP(+) | intracellular | 1.1.1.100 | MetaCyc_GI6V_92_MONOMER or MetaCyc_GI6V_458_MONOMER or MetaCyc_GI6V_707_MONOMER or MetaCyc_GI6V_945_MONOMER or MetaCyc_GI6V_1232_MONOMER or MetaCyc_GI6V_1582_MONOMER or MetaCyc_GI6V_2672_MONOMER or MetaCyc_GI6V_2725_MONOMER or MetaCyc_GI6V_2799_MONOMER or MetaCyc_GI6V_2993_MONOMER | -
MNXR23932_i | H(+) + a 3-oxo-stearoyl-[acp] + NADPH ⇌ a (R)-3-hydroxystearoyl-[acp] + NADP(+) | intracellular | 1.1.1.100 | MetaCyc_GI6V_92_MONOMER or MetaCyc_GI6V_458_MONOMER or MetaCyc_GI6V_707_MONOMER or MetaCyc_GI6V_945_MONOMER or MetaCyc_GI6V_1232_MONOMER or MetaCyc_GI6V_1582_MONOMER or MetaCyc_GI6V_2672_MONOMER or MetaCyc_GI6V_2725_MONOMER or MetaCyc_GI6V_2799_MONOMER or MetaCyc_GI6V_2993_MONOMER | -
MNXR23933_i | a trans-octadec-2-enoyl-[acp] + H2O ⇌ a (R)-3-hydroxystearoyl-[acp] | intracellular | 4.2.1.59 | - | -
MNXR24442_i | NADPH + a 3-oxo-behenoyl-[acp] ⇌ NADP(+) + a (R)-3-hydroxybehenoyl-[acp] | intracellular | 1.1.1.100 | MetaCyc_GI6V_92_MONOMER or MetaCyc_GI6V_458_MONOMER or MetaCyc_GI6V_707_MONOMER or MetaCyc_GI6V_945_MONOMER or MetaCyc_GI6V_1232_MONOMER or MetaCyc_GI6V_1582_MONOMER or MetaCyc_GI6V_2672_MONOMER or MetaCyc_GI6V_2725_MONOMER or MetaCyc_GI6V_2799_MONOMER or MetaCyc_GI6V_2993_MONOMER or MetaCyc_GI6V_3155_MONOMER | -
MNXR19616_i | H(+) + NADPH + a 3-oxoacyl-[acp] ⇌ NADP(+) + a (3R)-3-hydroxyacyl-[acyl-carrier protein] | intracellular | 1.1.1.100 | MetaCyc_GI6V_3155_MONOMER or MetaCyc_GI6V_92_MONOMER or MetaCyc_GI6V_458_MONOMER or MetaCyc_GI6V_707_MONOMER or MetaCyc_GI6V_945_MONOMER or MetaCyc_GI6V_1232_MONOMER or MetaCyc_GI6V_1582_MONOMER or MetaCyc_GI6V_2672_MONOMER or MetaCyc_GI6V_2725_MONOMER or MetaCyc_GI6V_2799_MONOMER or MetaCyc_GI6V_2993_MONOMER | -
MNXR19611_i | H2O + a trans-2-enoyl-[acyl-carrier protein] ⇌ a (3R)-3-hydroxyacyl-[acyl-carrier protein] | intracellular | 4.2.1.59 | - | -
MNXR21510_i | H(+) + a 3-oxo-pimelyl-[acp] methyl ester + NADPH ⇌ a 3R-hydroxypimelyl-[acp] methyl ester + NADP(+) | intracellular | 1.1.1.100 | MetaCyc_GI6V_3155_MONOMER | -
MNXR21511_i | a 3R-hydroxypimelyl-[acp] methyl ester ⇌ an enoylpimelyl-[acp] methyl ester + H2O | intracellular | 4.2.1.59 | - | -
MNXR21512_i | H(+) + an enoylpimelyl-[acp] methyl ester + NADPH ⇌ a pimelyl-[acp] methyl ester + NADP(+) | intracellular | 1.3.1.10 | - | -
MNXR21513_i | H(+) + a pimelyl-[acp] + methanol ⇌ a pimelyl-[acp] methyl ester + H2O | intracellular | 3.1.1.85 | - | -
MNXR64040_i | H(+) + a cis,cis-delta7,19-3-oxo-C38:2-[acp] + NADPH ⇌ a cis,cis-delta7,19-3-hydroxyC38:2-[acp] + NADP(+) | intracellular | 1.1.1.100 | MetaCyc_GI6V_3155_MONOMER or MetaCyc_GI6V_92_MONOMER or MetaCyc_GI6V_458_MONOMER or MetaCyc_GI6V_707_MONOMER or MetaCyc_GI6V_945_MONOMER or MetaCyc_GI6V_1232_MONOMER or MetaCyc_GI6V_1582_MONOMER or MetaCyc_GI6V_2672_MONOMER or MetaCyc_GI6V_2725_MONOMER or MetaCyc_GI6V_2799_MONOMER or MetaCyc_GI6V_2993_MONOMER | -
MNXR64074_i | H(+) + a cis,cis-delta21,39-3-oxo-C58:2-[acp] + NADPH ⇌ a cis,cis-delta21,39-3-hydroxyC58:2-[acp] + NADP(+) | intracellular | 1.1.1.100 | MetaCyc_GI6V_3155_MONOMER or MetaCyc_GI6V_92_MONOMER or MetaCyc_GI6V_458_MONOMER or MetaCyc_GI6V_707_MONOMER or MetaCyc_GI6V_945_MONOMER or MetaCyc_GI6V_1232_MONOMER or MetaCyc_GI6V_1582_MONOMER or MetaCyc_GI6V_2672_MONOMER or MetaCyc_GI6V_2725_MONOMER or MetaCyc_GI6V_2799_MONOMER or MetaCyc_GI6V_2993_MONOMER | -
MNXR64085_i | H(+) + a cis,cis-delta11,29-3-oxo-C48:2-[acp] + NADPH ⇌ a cis,cis-delta11,29-3-hydroxy C48:2-[acp] + NADP(+) | intracellular | 1.1.1.100 | MetaCyc_GI6V_3155_MONOMER or MetaCyc_GI6V_92_MONOMER or MetaCyc_GI6V_458_MONOMER or MetaCyc_GI6V_707_MONOMER or MetaCyc_GI6V_945_MONOMER or MetaCyc_GI6V_1232_MONOMER or MetaCyc_GI6V_1582_MONOMER or MetaCyc_GI6V_2672_MONOMER or MetaCyc_GI6V_2725_MONOMER or MetaCyc_GI6V_2799_MONOMER or MetaCyc_GI6V_2993_MONOMER | -
MNXR64091_i | H(+) + a cis,cis-delta19,31-3-oxo-C50:2-[acp] + NADPH ⇌ a cis,cis-delta19,31-3-hydroxyC50:2-[acp] + NADP(+) | intracellular | 1.1.1.100 | MetaCyc_GI6V_3155_MONOMER or MetaCyc_GI6V_92_MONOMER or MetaCyc_GI6V_458_MONOMER or MetaCyc_GI6V_707_MONOMER or MetaCyc_GI6V_945_MONOMER or MetaCyc_GI6V_1232_MONOMER or MetaCyc_GI6V_1582_MONOMER or MetaCyc_GI6V_2672_MONOMER or MetaCyc_GI6V_2725_MONOMER or MetaCyc_GI6V_2799_MONOMER or MetaCyc_GI6V_2993_MONOMER | -
MNXR20965_i | H(+) + a 3-oxo-cis-Δ7-tetradecenoyl-[acp] + NADPH ⇌ a 3R-hydroxy cis Δ7-tetradecenoyl-[acp] + NADP(+) | intracellular | 1.1.1.100 | MetaCyc_GI6V_3155_MONOMER or MetaCyc_GI6V_92_MONOMER or MetaCyc_GI6V_458_MONOMER or MetaCyc_GI6V_707_MONOMER or MetaCyc_GI6V_945_MONOMER or MetaCyc_GI6V_1232_MONOMER or MetaCyc_GI6V_1582_MONOMER or MetaCyc_GI6V_2672_MONOMER or MetaCyc_GI6V_2725_MONOMER or MetaCyc_GI6V_2799_MONOMER or MetaCyc_GI6V_2993_MONOMER | -
MNXR20966_i | a 3R-hydroxy cis Δ7-tetradecenoyl-[acp] ⇌ a trans-Δ3-cis-Δ7-tetradecenoyl-[acp] + H2O | intracellular | 4.2.1.59 | - | -
MNXR20967_i | H(+) + a trans-Δ3-cis-Δ7-tetradecenoyl-[acp] + NADPH ⇌ a cis-Δ7-tetradecenoyl-[acp] + NADP(+) | intracellular | 1.3.1.10 | - | -
MNXR37316_i | a 3-oxo-cis-Δ9-hexadecenoyl-[acp] + CO(2) + holo-[acyl-carrier protein] ⇌ a cis-Δ7-tetradecenoyl-[acp] + a malonyl-[acp] | intracellular | 2.3.1.41 | MetaCyc_GI6V_1281_MONOMER | -
MNXR64030_i | a cis,cis-delta3,15-C34:2-[acp] + a malonyl-[acp] ⇌ a cis,cis-delta5,17-3-oxo-C36:2-[acp] + CO(2) + holo-[acyl-carrier protein] | intracellular | 2.3.1.179 | MetaCyc_GI6V_1221_MONOMER | -
MNXR64058_i | H(+) + a cis,cis-delta5,17-3-oxo-C36:2-[acp] + NADPH ⇌ a cis,cis-delta5,17-3-hydroxyC36:2[acp] + NADP(+) | intracellular | 1.1.1.100 | MetaCyc_GI6V_3155_MONOMER or MetaCyc_GI6V_92_MONOMER or MetaCyc_GI6V_458_MONOMER or MetaCyc_GI6V_707_MONOMER or MetaCyc_GI6V_945_MONOMER or MetaCyc_GI6V_1232_MONOMER or MetaCyc_GI6V_1582_MONOMER or MetaCyc_GI6V_2672_MONOMER or MetaCyc_GI6V_2725_MONOMER or MetaCyc_GI6V_2799_MONOMER or MetaCyc_GI6V_2993_MONOMER | -
MNXR23892_i | H(+) + a 3-oxo-cis-vaccenoyl-[acp] + NADPH ⇌ a (R)-3-hydroxy-cis-vaccenoyl-[acp] + NADP(+) | intracellular | 1.1.1.100 | MetaCyc_GI6V_3155_MONOMER | -
MNXR23893_i | a (R)-3-hydroxy-cis-vaccenoyl-[acp] ⇌ a cis-vaccen-2-enoyl-[acp] + H2O | intracellular | 4.2.1.59 | - | -
MNXR23894_i | H(+) + a cis-vaccen-2-enoyl-[acp] + NADPH ⇌ a cis-vaccenoyl-[acp] + NADP(+) | intracellular | - | - | -